Metabolism of other amino acids: Selenoamino acid metabolism in an organism or community that the file does not name
Subsystem of iLB1027_lipid (pwendering/respiration_modelling), a genome-scale metabolic model of an organism or community that the file does not name. It holds 11 reactions and 11 genes.

- 7 H+ + 6 Ferredoxin (reduced) [2Fe-2S] + Selenite -> 3 H2O + 6 Ferredoxin (oxidized) [2Fe-2S] + Hydrogen selenide in the cytoplasm. Selenite:ferredoxin oxidoreductase (EC 1.8.7.1), encoded by 304850. KEGG R03600. Based on homology.
- H2O + ATP + Hydrogen selenide -> Phosphate + AMP + Selenophosphate in the cytoplasm. Selenide, water dikinase (EC 2.7.9.3), encoded by 302931. KEGG R03595. selnp_c is dead-end metabolite.
- O-Acetyl-L-serine + Hydrogen selenide <-> Acetate + L-Selenocysteine in the cytoplasm. O3-Acetyl-L-serine acetate-lyase (adding hydrogen sulfide) (EC 2.5.1.47), encoded by 302591. KEGG R03601. Might be chloroplastic. acser_c is dead-end metabolite.
- L-Selenocysteine + Pyridoxine phosphate -> H+ + L-Alanine + Pyridoxal phosphate + Hydrogen selenide in the cytoplasm. Selenocysteine reductase (EC 4.4.1.16), encoded by 308847. KEGG R03599. Based on homology. 308847 might be localized in ER.
- O-Acetyl-L-serine + Hydrogen selenide <-> Acetate + L-Selenocysteine in the mitochondrion. O3-Acetyl-L-serine acetate-lyase (adding hydrogen sulfide), mitochondria (EC 2.5.1.47), encoded by 304934. KEGG R03601. seln_m is dead-end metabolite.
- L-Selenocysteine + O-Acetyl-L-homoserine -> H+ + Acetate + L-Selenocystathionine in the mitochondrion. O-Acetylhomoserine succinate-lyase (adding cysteine), mitochondria (EC 2.5.1.48), encoded by 309335. KEGG R04945. selcyste_m is a dead-end metabolite.
- H2O + Se-Adenosyl-L-selenohomocysteine <-> Adenosine + Selenohomocysteine in the cytoplasm. Se-Adenosylselenohomocysteine hydrolase (EC 3.3.1.1), encoded by 305385. KEGG R04936. selhcys_c and seahcys_c are dead-end metabolites.
- ATP + tRNA(Met) + L-Selenomethionine -> Diphosphate + AMP + Selenomethionyl-tRNA(Met) in the cytoplasm. Selenomethionine-tRNA ligase (EC 6.1.1.10), encoded by 309961. KEGG R04773. selmeth_l_c is dead-end metabolite.
- H2O + L-Selenomethionine -> NH4+ + 2-Oxobutanoate + Methaneselenol in the cytoplasm. Selenomethionine methanethiol-lyase (deaminating) (EC 4.4.1.1), encoded by 301007. KEGG R04770. selmeth_l_c is dead-end metabolite. selmeth_l_c and methsel_c are dead-end metabolites.
- O-Acetyl-L-serine + Hydrogen selenide <-> Acetate + L-Selenocysteine in the chloroplast. O3-Acetyl-L-serine acetate-lyase (adding hydrogen sulfide), chloroplast (EC 2.5.1.47), encoded by 310276. KEGG R03601. Might be cytosolic.
- L-Selenocysteine + Pyridoxine phosphate -> H+ + Hydrogen selenide + L-Alanine + Pyridoxal phosphate in the chloroplast. Selenocysteine reductase, chloroplast (EC 4.4.1.16), encoded by 301675. KEGG R03599. Based on homology.